PHAs Metabolism in an organism or community that the file does not name
Subsystem of 4F10 (sirno/niche_expansion_data), a genome-scale metabolic model of an organism or community that the file does not name. It holds 14 reactions and 2 genes.
The model file names no subsystems; reactions are grouped by the subsystem or pathway that their identifiers have in BiGG, VMH, KEGG or MetaCyc, so a group may be only a fragment of its pathway.

1. DPHAPC100
   CoA + C10:0-Medium-chain length Polyhydroxyalkanoate. → (R)-Hydroxydecanoyl-CoA + Medium-chain length Polyhydroxyalkanoate growing.  (cytosol)

2. PHAPC100
   (R)-Hydroxydecanoyl-CoA + Medium-chain length Polyhydroxyalkanoate growing. → CoA + C10:0-Medium-chain length Polyhydroxyalkanoate.  (cytosol)
   Genes: SEED_fig_6666666_336700_peg_2149 or SEED_fig_6666666_336700_peg_2641

3. PHAPC120
   (R)-3-Hydroxydodecanoyl-CoA + Medium-chain length Polyhydroxyalkanoate growing. → CoA + C12:0-Medium-chain length Polyhydroxyalkanoate.  (cytosol)
   Genes: SEED_fig_6666666_336700_peg_2149 or SEED_fig_6666666_336700_peg_2641

4. DPHAPC120
   CoA + C12:0-Medium-chain length Polyhydroxyalkanoate. → (R)-3-Hydroxydodecanoyl-CoA + Medium-chain length Polyhydroxyalkanoate growing.  (cytosol)

5. PHAPC121
   (R)-Hydroxydodecanoyl-5-en-CoA + Medium-chain length Polyhydroxyalkanoate growing. → CoA + C12:1-Medium-chain length Polyhydroxyalkanoate.  (cytosol)
   Genes: SEED_fig_6666666_336700_peg_2149 or SEED_fig_6666666_336700_peg_2641

6. DPHAPC121
   CoA + C12:1-Medium-chain length Polyhydroxyalkanoate. → (R)-Hydroxydodecanoyl-5-en-CoA + Medium-chain length Polyhydroxyalkanoate growing.  (cytosol)

7. PHAPC140
   (R)-3-hydroxytetradecanoyl-coa + Medium-chain length Polyhydroxyalkanoate growing. → CoA + C14:0-Medium-chain length Polyhydroxyalkanoate.  (cytosol)
   Genes: SEED_fig_6666666_336700_peg_2149 or SEED_fig_6666666_336700_peg_2641

8. DPHAPC140
   CoA + C14:0-Medium-chain length Polyhydroxyalkanoate. → (R)-3-hydroxytetradecanoyl-coa + Medium-chain length Polyhydroxyalkanoate growing.  (cytosol)

9. PHAPC141
   (R)-3-hydroxy-cis-myristol-7-eoyl-CoA + Medium-chain length Polyhydroxyalkanoate growing. → CoA + C14:1-Medium-chain length Polyhydroxyalkanoate.  (cytosol)
   Genes: SEED_fig_6666666_336700_peg_2149 or SEED_fig_6666666_336700_peg_2641

10. DPHAPC141
   CoA + C14:1-Medium-chain length Polyhydroxyalkanoate. → (R)-3-hydroxy-cis-myristol-7-eoyl-CoA + Medium-chain length Polyhydroxyalkanoate growing.  (cytosol)

11. PHAPC60
   (R)-Hydroxyhexanoyl-CoA + Medium-chain length Polyhydroxyalkanoate growing. → CoA + C6:0-Medium-chain length Polyhydroxyalkanoate  (cytosol)
   Genes: SEED_fig_6666666_336700_peg_2149 or SEED_fig_6666666_336700_peg_2641

12. DPHAPC60
   CoA + C6:0-Medium-chain length Polyhydroxyalkanoate → (R)-Hydroxyhexanoyl-CoA + Medium-chain length Polyhydroxyalkanoate growing.  (cytosol)

13. PHAPC80
   (R)-Hydroxyoctanoyl-CoA + Medium-chain length Polyhydroxyalkanoate growing. → CoA + C8:0-Medium-chain length Polyhydroxyalkanoate.  (cytosol)
   Genes: SEED_fig_6666666_336700_peg_2149 or SEED_fig_6666666_336700_peg_2641

14. DPHAPC80
   CoA + C8:0-Medium-chain length Polyhydroxyalkanoate. → (R)-Hydroxyoctanoyl-CoA + Medium-chain length Polyhydroxyalkanoate growing.  (cytosol)

Genes: SEED_fig_6666666_336700_peg_2149, SEED_fig_6666666_336700_peg_2641